Fatty Acid Oxidation (Decanoate) (SMP0517863)

Organism: Tannerella forsythia
Category: Metabolite Pathway / Metabolic
Propagated by homology from SMP0001034

Description:
Fatty acid oxidation is also known as beta-oxidation. Fatty acids are an important energy source because they are anhydrous and can be reduced. Fatty acids are good sources of energy as they yield more energy than carbohydrates. The fatty acid oxidation pathway degrades fatty acids into acetyl-CoA under anaerobic and aerobic conditions. Enzymes of this pathway can process short and long chain fatty acids. The first step in the pathway is the conversion of acyl-CoA to enoyl-CoA. The pathway continues in a cycle, each turn removing two carbon atoms from the input acyl-CoA to produce acetyl-CoA. Each turn also produces NADH.